Galactose metabolism in Eubacterium limosum (strain KIST612)
Subsystem of Path2Models BMID000000140400, a genome-scale metabolic model of Eubacterium limosum (strain KIST612). It holds 12 reactions and 19 genes.
The model assigns no subsystems; reactions are grouped by the KEGG pathway of their KEGG reaction, so a group may be only a fragment of its pathway. Arrows are two-way because the pipeline did not curate directions.

- alpha-D-glucose 6-phosphate(2-) <=> alpha-D-glucose 1-phosphate(2-) in the intracellular. alpha-D-Glucose 1-phosphate 1,6-phosphomutase (EC 5.4.2.10, 5.4.2.2, 5.4.2.5, 5.4.2.6, 5.4.2.8), encoded by ELI_4121 or MetaCyc_GH0C_592_MONOMER or MetaCyc_GH0C_4182_MONOMER.
- H(+) + diphosphate(3-) + UDP-D-glucose(2-) <=> H(+) + UTP (3-) + alpha-D-glucose 1-phosphate(2-) in the intracellular. UTP:alpha-D-glucose-1-phosphate uridylyltransferase (EC 2.7.7.9), encoded by ELI_4122 or MetaCyc_GH0C_4183_MONOMER.
- 2 H(+) + D-tagatose 1,6-bisphosphate + UDP <=> UTP (3-) + D-tagatofuranose 6-phosphate(2-) in the intracellular. UTP:D-Tagatose 6-phosphate 1-phosphotransferase (EC 2.7.1.11), encoded by ELI_3072.
- H(+) + D-tagatose 1,6-bisphosphate + ADP <=> ATP + D-tagatofuranose 6-phosphate(2-) in the intracellular. ATP:D-tagatose-6-phosphate 1-phosphotransferase (EC 2.7.1.11, 2.7.1.144, 2.7.1.145, 2.7.1.56), encoded by ELI_3072.
- 2 H(+) + D-tagatose 1,6-bisphosphate + CDP <=> CTP(3-) + D-tagatofuranose 6-phosphate(2-) in the intracellular. CTP:D-Tagatose 6-phosphate 1-phosphotransferase (EC 2.7.1.11), encoded by ELI_3072.
- 2 H(+) + D-tagatose 1,6-bisphosphate + IDP <=> ITP(3-) + D-tagatofuranose 6-phosphate(2-) in the intracellular. ITP:D-Tagatose 6-phosphate 1-phosphotransferase (EC 2.7.1.11), encoded by ELI_3072.
- H(+) + alpha-D-glucose 6-phosphate(2-) + ADP <=> ATP + alpha-D-glucose in the intracellular. ATP:alpha-D-glucose 6-phosphotransferase (EC 2.7.1.1, 2.7.1.2), encoded by ELI_4323.
- H2O + alpha-D-glucose 6-phosphate(2-) <=> phosphate + alpha-D-glucose in the intracellular. alpha-D-Glucose 6-phosphate phosphohydrolase (EC 3.1.3.9), encoded by ELI_4323.
- 2 H(+) + galactitol 1-phosphate + Protein histidine <=> galactitol + Protein N(pi)-phospho-L-histidine in the intracellular. Protein-N(pai)-phosphohistidine:sugar N(pai)-phosphotransferase (EC 2.7.1.69), encoded by ELI_0011 or ELI_0013 or ELI_1877 or ELI_1879 or ELI_1880.
- UDP-D-glucose(2-) <=> UDP-alpha-D-galactose in the intracellular. UDP-glucose 4-epimerase (EC 5.1.3.2), encoded by ELI_1968 or ELI_2051 or ELI_2572 or MetaCyc_GH0C_2047_MONOMER or MetaCyc_GH0C_2407_MONOMER or MetaCyc_GH0C_2408_MONOMER.
- UDP-alpha-D-galactose <=> UDP-alpha-D-galactofuranose in the intracellular. UDP-D-galactopyranose furanomutase (EC 5.4.99.9), no gene assigned.
- D-tagatose 1,6-bisphosphate <=> D-glyceraldehyde 3-phosphate + glycerone phosphate in the intracellular. D-tagatose 1,6-bisphosphate D-glyceraldehyde-3-phosphate-lyase (glycerone-phosphate-forming) (EC 4.1.2.40), encoded by MetaCyc_GH0C_4058_MONOMER.